Inositol phosphate metabolism in Moraxella catarrhalis 101P30B1
Subsystem of AGORA2 Moraxella catarrhalis 101P30B1, a genome-scale metabolic model of Moraxella catarrhalis 101P30B1, version 2.01. It holds 6 reactions and 7 genes.
Reactions are grouped by the subsystem they have in other AGORA2 strains.

1. Inositol-1, 4, 5-Trisphosphate 3-Kinase
   ATP + 1D-myo-inositol 1,4,5-trisphosphate(6-) => ADP + H+ + 1D-myo-inositol 1,3,4,5-tetrakisphosphate(8-)  (cytoplasm)
   Genes: lpxK [WP_003656799.1] or E9Y_RS02460

2. Myo-Inositol 1-Phosphatase, EC 3.1.3.25
   H2O + 1D-myo-inositol 1-phosphate(2-) => myo-inositol + phosphate  (cytoplasm)
   Genes: E9Y_RS06460

3. Myo-Inositol 3-Phosphatase, EC 3.1.3.25
   H2O + 1D-myo-inositol 3-phosphate(2-) => myo-inositol + phosphate  (cytoplasm)
   Genes: E9Y_RS06460

4. Myo-Inositol 4-Phosphatase, EC 3.1.3.25
   H2O + 1D-myo-inositol 4-phosphate(2-) => myo-inositol + phosphate  (cytoplasm)
   Genes: E9Y_RS06460

5. myo-Inositol-hexakisphosphate 6-phosphohydrolase
   H2O + myo-inositol hexakisphosphate(12-) <=> myo-inositol 1,3,4,5,6-pentakisphosphate(10-) + phosphate  (cytoplasm)
   Genes: E9Y_RS04850 or E9Y_RS02005 or E9Y_RS00985

6. ATP:1-phosphatidyl-1D-myo-inositol-4-phosphate 5-phosphotransferase
   ATP + 1-phosphatidyl-1D-myo-inositol 4-phosphate(3-) <=> ADP + H+ + phosphatidylinositol 4,5-bisphosphate  (cytoplasm)
   Genes: WP_003657653.1

Genes: lpxK, E9Y_RS02460, E9Y_RS06460, E9Y_RS04850, E9Y_RS02005, E9Y_RS00985, WP_003657653.1